# Triacylglycerol Metabolism TG(12:0/14:0/22:0) (SMP0006894, PW007752)

Organism: Saccharomyces cerevisiae
Category: Metabolite Pathway / Metabolic

## Description
A triglyceride (TG, triacylglycerol, TAG, or triacylglyceride) is an ester derived from glycerol and three fatty acids. The biosynthesis of triacylglycerol is localized to the endoplasmic reticulum membrane and starts with glycerol 3-phosphate reacting with acyl-CoA through a glycerol-3-phosphate O-acyltransferase resulting in the release of lysophosphatidic acid (LPA). This, in turn, reacts with an acyl-CoA through a lipase complex resulting in the release of CoA and phosphatidic acid. Phosphatidic acid reacts with water through a phosphatidic acid phosphohydrolase 1 resulting in the release of a phosphate and a diacylglycerol. This reaction can be reversed through a CTP-dependent diacylglycerol kinase. The diacylglycerol reacts in the endoplasmic reticulum with an acyl-CoA through a diacylglycerol O-acyltransferase resulting in the release of coenzyme A and a triacylglycerol. Triacylglycerol metabolism begins with a reaction with water through lipase resulting in the release of a fatty acid, hydrogen ion, and a diacylglycerol. Diacylglycerol then reacts with a lipase 3 resulting in the release of a fatty acid and a monoacylglycerol. Monoacylglycerol reacts with monoglyceride lipase resulting in the release of a fatty acid in glycerol.

## Proteins
Lipase 3 (TGL3, P40308); Lipase 2 (TGL2, P54857); Lipase 5 (TGL5, Q12043); Lipase 4 (TGL4, P36165); Diacylglycerol O-acyltransferase 1 (DGA1, Q08650); Sterol esterase TGL1 (TGL1, P34163); Monoglyceride lipase (YJU3, P28321); Glycerol-3-phosphate O-acyltransferase 2 (GPT2, P36148); Glycerol-3-phosphate O-acyltransferase 1 (SCT1, P32784); acyl-CoA:lyso-phospholipid acyltransferase (ALE1, Q08548); Probable 1-acyl-sn-glycerol-3-phosphate acyltransferase (SLC1, P33333); Lysophosphatidic acid:oleoyl-CoA acyltransferase 1 (LOA1, Q06508); glycerol-3-phosphate O-acyltransferase / dihydroxyacetone phosphate acyltransferase (GPT2, P36148); CTP-dependent diacylglycerol kinase 1 (DGK1, Q12382); Phosphatidic acid phosphohydrolase 1 (PAH1, P32567)

## Metabolites
CDP; Coenzyme A; Cytidine triphosphate; DG(12:0/22:0/0:0); Fatty Acid; Glycerol; Glycerol 3-phosphate; Hydrogen Ion; LPA(12:0/0:0); MG(14:0/0:0/0:0); PA(12:0/14:0); Palmitic acid; Phosphate; TG(12:0/14:0/22:0); Water; long-chain fatty acyl-CoA

## Reactions
1. long-chain fatty acyl-CoA + Glycerol 3-phosphate => Coenzyme A + LPA(12:0/0:0); enzyme: glycerol-3-phosphate O-acyltransferase / dihydroxyacetone phosphate acyltransferase (GPT2); EC 2.3.1.15,2.3.1.42
2. long-chain fatty acyl-CoA + LPA(12:0/0:0) => Coenzyme A + PA(12:0/14:0); enzyme: oleoyl-CoA: lysophosphatidate acyltransferase (LOA1, ALE1, TGL4, SLC1, TGL5); EC 2.3.1.23,2.3.1.51
3. Water + PA(12:0/14:0) => DG(12:0/22:0/0:0) + Phosphate; enzyme: Phosphatidic acid phosphohydrolase 1 (PAH1); EC 3.1.3.4
4. Water + DG(12:0/22:0/0:0) => Palmitic acid + Hydrogen Ion + MG(14:0/0:0/0:0); enzyme: Lipase 3 (TGL3); EC 3.1.1.3
5. DG(12:0/22:0/0:0) + MG(14:0/0:0/0:0) => TG(12:0/14:0/22:0)
6. Water + TG(12:0/14:0/22:0) => DG(12:0/22:0/0:0) + Hydrogen Ion + Fatty Acid; enzyme: triacylglycerol lipase complex (TGL3, TGL4, TGL5, TGL1, TGL2); EC 3.1.1.13
7. DG(12:0/22:0/0:0) + Cytidine triphosphate => CDP + Hydrogen Ion + PA(12:0/14:0); enzyme: CTP-dependent diacylglycerol kinase 1 (DGK1); EC 2.7.1.174
8. DG(12:0/22:0/0:0) + long-chain fatty acyl-CoA => Coenzyme A + TG(12:0/14:0/22:0); enzyme: Diacylglycerol O-acyltransferase 1 (DGA1); EC 2.3.1.20,2.3.1.22
9. Water + MG(14:0/0:0/0:0) => Glycerol + Palmitic acid + Hydrogen Ion; enzyme: Monoglyceride lipase (YJU3); EC 3.1.1.23
10. long-chain fatty acyl-CoA + Glycerol 3-phosphate => Coenzyme A + LPA(12:0/0:0); enzyme: Glycerol-3-phosphate O-acyltransferase (GPT2, SCT1); EC 2.3.1.15,2.3.1.42

## References
PMID 10515935, PMID 16916618, PMID 16267052, PMID 22345606, PMID 11544256, PMID 8196765, PMID 24374639, PMID 7608137, PMID 1332308, PMID 9169874, PMID 8972579, PMID 8203164, PMID 8408076, PMID 9169867